One subsystem of EMBL GEMs Bacteroides nordii CL02T12C05, a genome-scale metabolic model of Bacteroides nordii CL02T12C05: 13 reactions and 13 genes.
The model file names no subsystems; reactions are grouped by the subsystem or pathway that their identifiers have in BiGG, VMH, KEGG or MetaCyc, so a group may be only a fragment of its pathway.

reaction | equation | compartment | EC | gene rule | PMID
2-dehydro-3-deoxy-phosphogluconate aldolase | 2-Dehydro-3-deoxy-D-gluconate 6-phosphate => Glyceraldehyde 3-phosphate + Pyruvate | cytosol | 4.1.2.55 | K8P02_RS06170 | -
Transaldolase | Glyceraldehyde 3-phosphate + Sedoheptulose 7-phosphate <=> D-Erythrose 4-phosphate + D-Fructose 6-phosphate | cytosol | 2.2.1.2 | fsa | -
Sedoheptulose 1,7-bisphosphate D-glyceraldehyde-3-phosphate-lyase | Sedoheptulose 1,7-bisphosphate <=> Dihydroxyacetone phosphate + D-Erythrose 4-phosphate | cytosol | 4.1.2.13 | - | -
Transketolase | D-Erythrose 4-phosphate + D-Xylulose 5-phosphate <=> D-Fructose 6-phosphate + Glyceraldehyde 3-phosphate | cytosol | 2.2.1.1 | WP_007484991.1 | -
Transketolase | Alpha-D-Ribose 5-phosphate + D-Xylulose 5-phosphate <=> Glyceraldehyde 3-phosphate + Sedoheptulose 7-phosphate | cytosol | 2.2.1.1 | WP_007484991.1 | -
Phosphofructokinase (s7p) | ATP + Sedoheptulose 7-phosphate => ADP + H+ + Sedoheptulose 1,7-bisphosphate | cytosol | 2.7.1.11 | K8P02_RS19345 or pfkA | -
Glucose 6-phosphate dehydrogenase | D-Glucose 6-phosphate + NADP+ <=> 6-phospho-D-glucono-1,5-lactone + H+ + NADPH | cytosol | 1.1.1.49 | zwf | -
6-phosphogluconolactonase | 6-phospho-D-glucono-1,5-lactone + H2O => 6-Phospho-D-gluconate + H+ | cytosol | 3.1.1.31 | WP_007484480.1 or pgl | -
Phosphogluconate dehydrogenase | 6-Phospho-D-gluconate + NADP+ => CO2 + NADPH + D-Ribulose 5-phosphate | cytosol | 1.1.1.44 | gnd | -
Ribulose 5-phosphate 3-epimerase | D-Ribulose 5-phosphate <=> D-Xylulose 5-phosphate | cytosol | 5.1.3.1 | WP_007486907.1 | -
Ribose-5-phosphate isomerase | Alpha-D-Ribose 5-phosphate <=> D-Ribulose 5-phosphate | cytosol | 5.3.1.6 | WP_002561676.1 or WP_007487078.1 | -
Glucose 6 phosphate isomerase | D-Glucose 6-phosphate <=> Beta D glucose 6 phosphate | cytosol | 5.3.1.9 | WP_007486983.1 | -
Beta-D-Glucose-6-phosphate NADP+ 1-oxoreductase | NADP+ + Beta D glucose 6 phosphate => 6-phospho-D-glucono-1,5-lactone + H+ + NADPH | cytosol | 1.1.1.49 | zwf | -

Subsystem: Pentose phosphate pathway